AGORA2 Enterococcus faecium TX0133A: Pyrimidine catabolism
Organism: Enterococcus faecium TX0133A
13 reactions and 15 genes.

reaction | equation | compartment | EC | gene rule | PMID
2DOHMC5DPT: ATP:2-deoxy-5-hydroxymethylcytidine-5-diphosphate phosphotransferase | 2-Deoxy-5-hydroxymethylcytidine-5-diphosphate + ATP ⇌ 2-Deoxy-5-hydroxymethylcytidine-5-triphosphate + ADP | cytosol | - | WP_002321115.1 | -
DCMPDAi: dCMP deaminase irreversible | dCMP + Water + proton → dUMP + Ammonium | cytosol | - | HMPREF9523_RS05580 | -
DCTPAH: dCTP aminohydrolase (dUMP-forming) | dCTP + 2 Water → dUMP + Ammonium + Diphosphate | cytosol | - | E6A31_RS00255 or HMPREF9523_RS01240 | -
DCYTD: Deoxycytidine Deaminase | Deoxycytidine + Water + proton → Deoxyuridine + Ammonium | cytosol | 3.5.4.5 | (HMPREF9523_RS01240 or E6A31_RS00255) or HMPREF9523_RS03320 | -
DHORDnad: NAD dependent dihydoorotic acid dehydrogenase | (S)-dihydroorotate + Nicotinamide adenine dinucleotide → proton + Nicotinamide adenine dinucleotide - reduced + Orotate | cytosol | - | 749521.3.1668_10.peg or 749521.3.1669_11.peg | -
DHPM1: Dihydropyrimidinase (5, 6-Dihydrouracil) | 5,6-dihydrouracil + Water → N-carbamoyl-beta-alaninate + proton | cytosol | 3.5.2.2 | HMPREF9523_RS13035 | -
DUTPDP: DUTP Diphosphatase | dUTP + Water → dUMP + proton + Diphosphate | cytosol | 3.6.1.-, 3.6.1.23, 3.6.1.9 | HMPREF9523_RS09990 or (HMPREF9523_RS05615 or E6A31_RS05850) | -
r0236: 5, 6-Dihydrouracil:NAD+ Oxidoreductase | 5,6-dihydrouracil + Nicotinamide adenine dinucleotide → proton + Nicotinamide adenine dinucleotide - reduced + uracil | cytosol | 1.3.1.1 | E6A31_RS07455 or HMPREF9523_RS01805 | -
PYNP2r: Pyrimidine-Nucleoside Phosphorylase (Uracil) | hydrogenphosphate + Uridine ⇌ alpha-D-Ribose 1-phosphate + uracil | cytosol | 2.4.2.2, 2.4.2.3 | E6A31_RS00245 or HMPREF9523_RS01230 | -
PYNP1r: pyrimidine nucleoside phosphorylase cytosine | cytosine + alpha-D-Ribose 1-phosphate ⇌ Cytidine + hydrogenphosphate | cytosol | 2.4.2.2 | E6A31_RS00245 or HMPREF9523_RS01230 | -
CYTD: Cytidine Deaminase | Cytidine + Water + proton → Ammonium + Uridine | cytosol | 3.5.4.5 | (HMPREF9523_RS01240 or E6A31_RS00255) or HMPREF9523_RS03320 | -
r0330: 5, 6-Dihydrothymine:NAD+ Oxidoreductase | proton + Nicotinamide adenine dinucleotide - reduced + Thymine → 5,6-dihydrothymine + Nicotinamide adenine dinucleotide | cytosol | 1.3.1.1 | E6A31_RS07455 or HMPREF9523_RS01805 | -
DHPM2: Dihydropyrimidinase (Dihydrothymine) | 5,6-dihydrothymine + Water → 3-Ureidoisobutyrate + proton | cytosol | 3.5.2.2 | HMPREF9523_RS13035 | -